# Cardiolipin Biosynthesis CL(18:2(9Z,12Z)/16:0/18:2(9Z,11Z)/16:0) (SMP0656704)

Organism: Rattus norvegicus
Category: Metabolite Pathway / Metabolic
Propagated by homology from SMP0216895

## Summary
Cardiolipin (CL) is an important component of the inner mitochondrial membrane where it constitutes about 20% of the total lipid composition. It is essential for the optimal function of numerous enzymes that are involved in mitochondrial energy metabolism (Wikipedia). Cardiolipin biosynthesis occurs mainly in the mitochondria, but there also exists an alternative synthesis route for CDP-diacylglycerol that takes place in the endoplasmic reticulum. This second route may supplement this pathway. All membrane-localized enzymes are coloured dark green in the image. First, dihydroxyacetone phosphate (or glycerone phosphate) from glycolysis is used by the cytosolic enzyme glycerol-3-phosphate dehydrogenase [NAD(+)] to synthesize sn-glycerol 3-phosphate. Second, the mitochondrial outer membrane enzyme glycerol-3-phosphate acyltransferase esterifies an acyl-group to the sn-1 position of sn-glycerol 3-phosphate to form 1-acyl-sn-glycerol 3-phosphate (lysophosphatidic acid or LPA). Third, the enzyme 1-acyl-sn-glycerol-3-phosphate acyltransferase converts LPA into phosphatidic acid (PA or 1,2-diacyl-sn-glycerol 3-phosphate) by esterifying an acyl-group to the sn-2 position of the glycerol backbone. PA is then transferred to the inner mitochondrial membrane to continue cardiolipin synthesis. Fourth, magnesium-dependent phosphatidate cytidylyltransferase catalyzes the conversion of PA into CDP-diacylglycerol. Fifth, CDP-diacylglycerol--glycerol-3-phosphate 3-phosphatidyltransferase synthesizes phosphatidylglycerophosphate (PGP). Sixth, phosphatidylglycerophosphatase and protein-tyrosine phosphatase dephosphorylates PGP to form phosphatidylglycerol (PG). Last, cardiolipin synthase catalyzes the synthesis of cardiolipin by transferring a phosphatidyl group from a second CDP-diacylglycerol to PG. It requires a divalent metal cation cofactor.

## References
PMID 15057822, PMID 22673903, PMID 15489334, PMID 15632090